One subsystem of SRR9205642.asm1 (Gibbons-Lab/2021_microbiome_course_data), a genome-scale metabolic model of an organism or community that the file does not name: 4 reactions and 6 genes.
The model file names no subsystems; reactions are grouped by the subsystem or pathway that their identifiers have in BiGG, VMH, KEGG or MetaCyc, so a group may be only a fragment of its pathway.

1. Beta-glucosidase, EC 3.2.1.21, 3.2.1.74
   Cellobiose + H2O ⇌ 2 D-Glucose  (cytosol)
   Genes: k141_17_547 or k141_40_93
   KEGG R00306, R06104; MetaNetX MNXR96241

2. Beta-glucoside kinase
   ATP + Cellobiose + H2O → ADP + D-Glucose 6-phosphate + D-Glucose + H+  (cytosol)
   Genes: k141_17_287
   MetaNetX MNXR96243

3. Alpha glucosidase, EC 3.2.1.20
   H2O + Maltose → 2 D-Glucose  (cytosol)
   Genes: k141_30_1 or k141_44_382
   KEGG R00028; MetaNetX MNXR101350

4. Maltose phosphorylase, EC 2.4.1.8
   Maltose + Phosphate → Beta D Glucose 1 phosphate + D-Glucose  (cytosol)
   Genes: k141_30_16
   Rhea 21116, 21117; KEGG R01555, R06040; MetaNetX MNXR101717

Subsystem: Starch and sucrose metabolism